One subsystem of Lactobacillus kunkeei strain FF30-6 (Tjmoutinho/Lactobacillus), a genome-scale metabolic model of Apilactobacillus kunkeei: 11 reactions and 9 genes.
The model file names no subsystems; reactions are grouped by the subsystem or pathway that their identifiers have in BiGG, VMH, KEGG or MetaCyc, so a group may be only a fragment of its pathway.

1. Methylthioadenosine methylthioribohydrolase, EC 3.2.2.16, 3.2.2.9
   H2O + 5-Methylthioadenosine <-> Adenine + 5-Methylthio-D-ribose  (cytosol)
   Genes: 148814_._25_._peg_._234 and 148814_._25_._peg_._234

2. S-Adenosyl-L-homocysteine homocysteinylribohydrolase, EC 3.2.2.9
   H2O + S-Adenosyl-homocysteine <-> Adenine + S-Ribosylhomocysteine  (cytosol)
   Genes: 148814_._25_._peg_._234 and 148814_._25_._peg_._234

3. O-acetyl-L-homoserine acetate-lyase (L-homocysteine forming)
   H2S2O3 + O-Acetyl-L-homoserine + trdrd -> Acetate + H+ + Sulfite + Homocysteine + trdox  (cytosol)
   Genes: 148814_._25_._peg_._669

4. S-Adenosyl-L-methionine:L-homocysteine S-methyltransferase, EC 2.1.1.10
   S-Adenosyl-L-methionine + Homocysteine -> S-Adenosyl-homocysteine + L-Methionine + H+  (cytosol)
   Genes: 148814_._25_._peg_._1126

5. 5-Methyltetrahydropteroyltri-L-glutamate:L-homocysteine S-methyltransferase, EC 2.1.1.14
   Homocysteine + 5-Methyltetrahydropteroyltri-L-glutamate <-> L-Methionine + Tetrahydropteroyltri-L-glutamate  (cytosol)
   Genes: 148814_._25_._peg_._671

6. ATP:L-methionine S-adenosyltransferase, EC 2.5.1.6
   H2O + ATP + L-Methionine -> Phosphate + PPi + S-Adenosyl-L-methionine + H+  (cytosol)
   Genes: 148814_._25_._peg_._1420

7. L-Cysteine hydrogen-sulfide-lyase (deaminating; pyruvate-forming), EC 4.1.99.1, 4.4.1.1, 4.4.1.28
   H2O + L-Cysteine -> NH3 + Pyruvate + H+ + H2S  (cytosol)
   Genes: 148814_._25_._peg_._668

8. O4-succinyl-L-homoserine:hydrogen sulfide S-(3-amino-3-carboxypropyl)transferase, EC 2.5.1.-, 2.5.1.48
   H2S + O-Succinyl-L-homoserine -> Succinate + Homocysteine  (cytosol)
   Genes: 148814_._25_._peg_._669

9. O-acetyl-L-homoserine:hydrogen sulfide S-(3-amino-3-carboxypropyl)transferase, EC 2.5.1.49, 4.2.99.10
   H2S + O-Acetyl-L-homoserine -> Acetate + Homocysteine  (cytosol)
   Genes: 148814_._25_._peg_._669

10. 3-Mercaptolactate:NAD+ oxidoreductase, EC 1.1.1.27
   NAD + 3-Mercaptolactate <-> NADH + H+ + Mercaptopyruvate  (cytosol)
   Genes: 148814_._25_._peg_._1272 or 148814_._25_._peg_._942

11. Succinyl-CoA:L-homoserine O-succinyltransferase, EC 2.3.1.46
   Succinyl-CoA + L-Homoserine -> CoA + O-Succinyl-L-homoserine  (cytosol)
   Genes: 148814_._25_._peg_._670

Genes: 148814_._25_._peg_._234, 148814_._25_._peg_._1126, 148814_._25_._peg_._669, 148814_._25_._peg_._671, 148814_._25_._peg_._668, 148814_._25_._peg_._1420, 148814_._25_._peg_._1272, 148814_._25_._peg_._942, 148814_._25_._peg_._670

Subsystem: Cysteine and methionine metabolism